One subsystem of model (SysBioChalmers/EnzymeConstrained_humanModels), a genome-scale metabolic model of Homo sapiens: 43 reactions and 29 genes.

reaction | equation | compartment | EC | gene rule | PMID
HMR_0457 | ATP + glycerate => 3-phospho-D-glycerate + ADP + H+ | cytosol | 2.7.1.31 | GLYCTK | 16753811, 216417, 2537226, 6252205
HMR_3839 | 3-phospho-D-glycerate + NAD+ <=> 3-phosphonooxypyruvate + H+ + NADH | cytosol | 1.1.1.95 | UBAC2 | 14645240
HMR_3841 | 3-phosphonooxypyruvate + glutamate <=> 3-phosphoserine + AKG | cytosol | 2.6.1.52 | PSAT1 | 12633500, 6089514
HMR_3843 | 3-phosphoserine + H2O => Pi + serine | cytosol | 3.1.3.3 | VPS29 or PSPH | 4307821
HMR_3845 | serine + THF <=> 5,10-methylene-THF + glycine + H2O | cytosol | 2.1.2.1 | SHMT1 | 10762066, 6821365, 8505317
HMR_3883 | serine => H+ + NH3 + pyruvate | cytosol | 4.3.1.17, 4.3.1.19 | SDSL or SRR | 4433562
HMR_4198 | pyruvate + serine => alanine + hydroxypyruvate | cytosol | 2.6.1.51 | AGXT | 10347152, 6469715
HMR_4199 | H2O + N-acetyl-L-alanine <=> acetate + alanine | cytosol | 3.5.1.14 | ACY1 | 9518469
HMR_4200 | serine => dehydroalanine + H2O | cytosol | 4.3.1.17, 4.3.1.19 | SDSL or SRR | 4433562
HMR_3974 | dehydroalanine + H2O => H+ + NH3 + pyruvate | cytosol | 4.3.1.17, 4.3.1.19 | SDSL or SRR | 15618015, 4156834
HMR_0460 | ATP + glycerate => 3-phospho-D-glycerate + ADP + H+ | mitochondria | 2.7.1.31 | GLYCTK | 16753811, 216417, 2537226, 6252205
HMR_3750 | CoA + H+ + isobutyrylglycine <=> glycine + isobutyryl-CoA | mitochondria | 2.3.1.13 | GLYATL2 | 3707752
HMR_3771 | CoA + H+ + isovalerylglycine <=> glycine + isovaleryl-CoA | mitochondria | 2.3.1.13 | GLYATL2 | 3707752
HMR_3772 | 3-methylcrotonoylglycine + CoA + H+ <=> 3-methylcrotonyl-CoA + glycine | mitochondria | 2.3.1.13 | GLYATL2 | 657530, 11406611
HMR_3770 | 3-methylcrotonyl-CoA + FADH2 <=> FAD + isovaleryl-CoA | mitochondria | 1.3.8.5 | ACADSB | -
HMR_3782 | 2-methylbutyryl-CoA + glycine <=> 2-methylbutyrylglycine + CoA + H+ | mitochondria | 2.3.1.13 | GLYATL2 | 3707752
HMR_3847 | CoA + L-2-amino-3-oxobutanoic acid <=> acetyl-CoA + glycine | mitochondria | 2.3.1.29 | GCAT | -
HMR_3939 | 2-amino-3-oxoadipate + CoA <=> glycine + succinyl-CoA | mitochondria | 2.3.1.37 | ALAS1 | 7592562
HMR_4742 | glycine + H+ + succinyl-CoA => 5-aminolevulinate + CO2 + CoA | mitochondria | 2.3.1.37 | ALAS1 | 7592562
HMR_4792 | 5,10-methylene-THF + glycine + H2O <=> serine + THF | mitochondria | 2.1.2.1 | SHMT2 | 10762066, 6821365, 8505317
HMR_8434 | S-aminomethyldihydrolipoamide + THF => 5,10-methylene-THF + dihydrolipoamide + H+ + NH3 | mitochondria | 1.8.1.4, 2.1.2.10 | DLD and GCSH and AMT and GLDC | -
HMR_6409 | H+ + lipoamide + NADH <=> dihydrolipoamide + NAD+ | mitochondria | 1.8.1.4, 2.1.2.10 | DLD and GCSH and AMT and GLDC | 2643922
HMR_8436 | S-aminomethyldihydrolipoylprotein + THF => 5,10-methylene-THF + dihydrolipoylprotein + H+ + NH3 | mitochondria | 1.8.1.4, 2.1.2.10 | DLD and GCSH and AMT and GLDC | -
HMR_8437 | H+ + lipoylprotein + NADH <=> dihydrolipoylprotein + NAD+ | mitochondria | 1.8.1.4, 2.1.2.10 | DLD and GCSH and AMT and GLDC | -
HMR_8433 | glycine + H+ + lipoamide => CO2 + S-aminomethyldihydrolipoamide | mitochondria | 1.8.1.4, 2.1.2.10 | DLD and GCSH and AMT and GLDC | -
HMR_8435 | glycine + H+ + lipoylprotein => CO2 + S-aminomethyldihydrolipoylprotein | mitochondria | 1.4.4.2 | DLD and GCSH and AMT and GLDC | -
HMR_3752 | FADH2 + methacrylyl-CoA <=> FAD + isobutyryl-CoA | mitochondria | 1.3.8.5 | ACADSB | -
HMR_3784 | 2-methylbutyryl-CoA + FAD <=> FADH2 + tiglyl-CoA | mitochondria | 1.3.8.5 | ACADSB | -
HMR_3856 | H+ + methylglyoxal + NADH => D-lactaldehyde + NAD+ | cytosol | 1.1.1.79, 1.1.1.81 | GRHPR | -
HMR_4584 | ATP + creatine <=> ADP + creatine-phosphate + H+ | cytosol | 2.7.3.2 | CKB | -
HMR_4696 | choline + NAD+ => betaine_aldehyde + H+ + NADH | cytosol | 1.1.99.1 | CHDH | -
HMR_4697 | betaine_aldehyde + H2O + NAD+ => betaine + 2 H+ + NADH | cytosol | 1.2.1.8 | ALDH7A1 | 10505788, 7646513
HMR_4699 | betaine + homocysteine => dimethylglycine + methionine | cytosol | 2.1.1.5 | BHMT2 | -
N, N-Dimethylglycine:Electron-Transfer Flavoprotein Oxidoreductase (Demethylating) | formaldehyde + H+ + NADPH + sarcosine <=> dimethylglycine + H2O + NADP+ | cytosol | 1.5.8.4 | PDPR or DMGDH | -
HMR_4698 | betaine_aldehyde + H2O + NADP+ => betaine + 2 H+ + NADPH | cytosol | 1.2.1.8 | ALDH7A1 | 10505788, 7646513
HMR_7702 | glyoxalate + H+ + NADPH <=> glycolate + NADP+ | cytosol | 1.1.1.79, 1.1.1.81 | GRHPR | -
HMR_8441 | choline + FAD => betaine_aldehyde + FADH2 | mitochondria | 1.1.99.1 | CHDH | -
HMR_8440 | betaine_aldehyde + H2O + NAD+ => betaine + 2 H+ + NADH | mitochondria | 1.2.1.8 | ALDH7A1 | -
HMR_9718 | ATP + homoserine => ADP + H+ + O-phospho-L-homoserine | cytosol | 2.7.1.39 | - | -
HMR_9486 | H2O + O-phospho-L-homoserine => Pi + threonine | cytosol | 4.2.3.1 | THNSL1 | -
HMR_4348 | threonine => 2-oxobutyrate + H+ + NH3 | cytosol | 4.3.1.19 | SDSL | -
HMR_5392 | 5 ATP + 5 glutamate + THF => 5 ADP + 5 Pi + THF-hexaglutamate | cytosol | 6.3.2.17 | FPGS | 16859665, 2645826, 2695555, 7027025, 7142207
HMR_5393 | 5 H2O + THF-hexaglutamate => 5 glutamate + THF | cytosol | 3.4.19.9 | GGH | 12909365, 16859665

Genes: GLYCTK, GLYATL2, ACADSB, UBAC2, PSAT1, VPS29, PSPH, SHMT1, GCAT, GRHPR, SDSL, SRR, ALAS1, AGXT, ACY1, CKB, CHDH, ALDH7A1, BHMT2, PDPR, DMGDH, SHMT2, FPGS, GGH, DLD, GCSH, AMT, GLDC, THNSL1

Subsystem: Glycine, serine and threonine metabolism